A KEGG organism pathway
Organism: Vibrio ruber (Prokaryotes > Bacteria > other Gammaproteobacteria > Vibrio)
Derived from the reference map by orthology, which does not show that the pathway is active here.

Reaction sequence 1:
1. beta-D-Glucose 6-phosphate => D-Glucono-1,5-lactone 6-phosphate. beta-D-Glucose 6-phosphate + NADP+ <=> D-Glucono-1,5-lactone 6-phosphate + NADPH + H+ (R02736, EC 1.1.1.363, 1.1.1.49). Catalysed by glucose-6-phosphate 1-dehydrogenase: zwf (RND59_18895). Alternatively: beta-D-Glucose 6-phosphate + NAD+ <=> D-Glucono-1,5-lactone 6-phosphate + NADH + H+ (R10907, EC 1.1.1.363). Catalysed by glucose-6-phosphate 1-dehydrogenase: zwf.
2. D-Glucono-1,5-lactone 6-phosphate => 6-Phospho-D-gluconate. D-Glucono-1,5-lactone 6-phosphate + H2O <=> 6-Phospho-D-gluconate (R02035, EC 3.1.1.31). Catalysed by 6-phosphogluconolactonase: pgl (RND59_18890).
3. 6-Phospho-D-gluconate => D-Ribulose 5-phosphate. 6-Phospho-D-gluconate + NADP+ <=> D-Ribulose 5-phosphate + CO2 + NADPH + H+ (R01528, EC 1.1.1.44). Catalysed by 6-phosphogluconate dehydrogenase: gnd (RND59_18885). Alternatively: 6-Phospho-D-gluconate + NAD+ <=> D-Ribulose 5-phosphate + CO2 + NADH + H+ (R10221, EC 1.1.1.343). Catalysed by 6-phosphogluconate dehydrogenase: gnd.
4. D-Ribulose 5-phosphate <=> D-Xylulose 5-phosphate (R01529, EC 5.1.3.1). Catalysed by ribulose-phosphate 3-epimerase: rpe (RND59_04580).
5. From the product of step 3: D-Ribulose 5-phosphate <=> D-Ribose 5-phosphate. D-Ribose 5-phosphate <=> D-Ribulose 5-phosphate (R01056, EC 5.3.1.6). Catalysed by ribose 5-phosphate isomerase A: rpiA (RND59_03705).
6. D-Ribose 5-phosphate + D-Xylulose 5-phosphate <=> Sedoheptulose 7-phosphate + D-Glyceraldehyde 3-phosphate. Sedoheptulose 7-phosphate + D-Glyceraldehyde 3-phosphate <=> D-Ribose 5-phosphate + D-Xylulose 5-phosphate (R01641, EC 2.2.1.1). Catalysed by transketolase: RND59_05075, RND59_05080, tkt (RND59_08840), tkt (RND59_19895).
7. Sedoheptulose 7-phosphate + D-Glyceraldehyde 3-phosphate <=> D-Erythrose 4-phosphate + D-Fructose 6-phosphate (R08575, EC 2.2.1.2). Catalysed by transaldolase: tal (RND59_19900).
8. D-Erythrose 4-phosphate + D-Xylulose 5-phosphate <=> D-Fructose 6-phosphate + D-Glyceraldehyde 3-phosphate. D-Fructose 6-phosphate + D-Glyceraldehyde 3-phosphate <=> D-Erythrose 4-phosphate + D-Xylulose 5-phosphate (R01067, EC 2.2.1.1). Catalysed by transketolase: RND59_05075, RND59_05080, tkt.
9. D-Fructose 6-phosphate <=> alpha-D-Glucose 6-phosphate. alpha-D-Glucose 6-phosphate <=> D-Fructose 6-phosphate (R13199, EC 5.3.1.9). Catalysed by glucose-6-phosphate isomerase: pgi (RND59_07945).
10. alpha-D-Glucose 6-phosphate <=> beta-D-Glucose 6-phosphate (R02739, EC 5.3.1.9). Catalysed by glucose-6-phosphate isomerase: pgi.

Reaction sequence 2:
1. alpha-D-Glucose => alpha-D-Glucose 6-phosphate. ATP + alpha-D-Glucose <=> ADP + alpha-D-Glucose 6-phosphate (R01786, EC 2.7.1.2). Catalysed by glucokinase: glk (RND59_12975).
2. alpha-D-Glucose 6-phosphate <=> D-Fructose 6-phosphate. Reaction R13199 (pgi), as in step 9 of reaction sequence 1.
3. D-Fructose 6-phosphate => D-Fructose 1,6-bisphosphate. ATP + D-Fructose 6-phosphate <=> ADP + D-Fructose 1,6-bisphosphate (R00756, EC 2.7.1.11). Catalysed by 6-phosphofructokinase 1: RND59_01795, pfkA (RND59_04865).
4. D-Fructose 1,6-bisphosphate <=> Glycerone phosphate + D-Glyceraldehyde 3-phosphate (R01068, EC 4.1.2.13). Catalysed by fructose-bisphosphate aldolase, class II: RND59_01810, fbaA (RND59_08855).
5. Glycerone phosphate <=> D-Glyceraldehyde 3-phosphate. D-Glyceraldehyde 3-phosphate <=> Glycerone phosphate (R01015, EC 5.3.1.1). Catalysed by triosephosphate isomerase (TIM): tpiA (RND59_04775).
6. D-Glyceraldehyde 3-phosphate <=> 3-Phospho-D-glyceroyl phosphate. D-Glyceraldehyde 3-phosphate + Orthophosphate + NAD+ <=> 3-Phospho-D-glyceroyl phosphate + NADH + H+ (R01061, EC 1.2.1.12). Catalysed by glyceraldehyde 3-phosphate dehydrogenase (phosphorylating): gap (RND59_00075), RND59_19995.
7. 3-Phospho-D-glyceroyl phosphate <=> 3-Phospho-D-glycerate. ATP + 3-Phospho-D-glycerate <=> ADP + 3-Phospho-D-glyceroyl phosphate (R01512, EC 2.7.2.3). Catalysed by phosphoglycerate kinase: RND59_08850.
8. 3-Phospho-D-glycerate <=> 2-Phospho-D-glycerate. 2-Phospho-D-glycerate <=> 3-Phospho-D-glycerate (R01518, EC 5.4.2.12). Catalysed by 2,3-bisphosphoglycerate-independent phosphoglycerate mutase: gpmM (RND59_07740).
9. 2-Phospho-D-glycerate <=> Phosphoenolpyruvate. 2-Phospho-D-glycerate <=> Phosphoenolpyruvate + H2O (R00658, EC 4.2.1.11). Catalysed by enolase 1/2/3: eno (RND59_03560).
10. Phosphoenolpyruvate => Pyruvate. ATP + Pyruvate <=> ADP + Phosphoenolpyruvate (R00200, EC 2.7.1.40). Catalysed by pyruvate kinase: pykF (RND59_08870), pyk (RND59_11685).

Reaction sequence 3:
1. Acetyl-CoA + Oxaloacetate <=> Citrate. Citrate + CoA <=> Acetyl-CoA + H2O + Oxaloacetate (R00351, EC 2.3.3.1, 2.3.3.5). Catalysed by citrate synthase: RND59_11035; 2-methylcitrate synthase: prpC (RND59_13215).
2. Citrate => Isocitrate. Citrate <=> cis-Aconitate + H2O (R01325, EC 4.2.1.3). Catalysed by aconitate hydratase: acnA (RND59_15620); aconitate hydratase 2 / 2-methylisocitrate dehydratase: acnB (RND59_03215). Then: Isocitrate <=> cis-Aconitate + H2O (R01900, EC 4.2.1.3). Catalysed by aconitate hydratase: acnA; aconitate hydratase 2 / 2-methylisocitrate dehydratase: acnB. Alternatively: Citrate <=> Isocitrate (R01324, EC 4.2.1.3). Catalysed by aconitate hydratase: acnA; aconitate hydratase 2 / 2-methylisocitrate dehydratase: acnB.
3. Isocitrate => 2-Oxoglutarate. Isocitrate + NADP+ <=> Oxalosuccinate + NADPH + H+ (R01899, EC 1.1.1.42). Catalysed by isocitrate dehydrogenase: RND59_12350. Then: Oxalosuccinate <=> 2-Oxoglutarate + CO2 (R00268, EC 1.1.1.42). Catalysed by isocitrate dehydrogenase: RND59_12350. Alternatively: Isocitrate + NADP+ <=> 2-Oxoglutarate + CO2 + NADPH + H+ (R00267, EC 1.1.1.42). Catalysed by isocitrate dehydrogenase: RND59_12350.
4. 2-Oxoglutarate + Enzyme N6-(lipoyl)lysine => [Dihydrolipoyllysine-residue succinyltransferase] S-succinyldihydrolipoyllysine. 2-Oxoglutarate + Thiamin diphosphate <=> 3-Carboxy-1-hydroxypropyl-ThPP + CO2 (R00621, EC 1.2.4.2). Catalysed by 2-oxoglutarate dehydrogenase E1 component: sucA (RND59_11060). Then: 3-Carboxy-1-hydroxypropyl-ThPP + Enzyme N6-(lipoyl)lysine <=> [Dihydrolipoyllysine-residue succinyltransferase] S-succinyldihydrolipoyllysine + Thiamin diphosphate (R03316, EC 1.2.4.2). Catalysed by 2-oxoglutarate dehydrogenase E1 component: sucA. Alternatively: 2-Oxoglutarate + Enzyme N6-(lipoyl)lysine <=> [Dihydrolipoyllysine-residue succinyltransferase] S-succinyldihydrolipoyllysine + CO2 (R01700, EC 1.2.4.2). Catalysed by 2-oxoglutarate dehydrogenase E1 component: sucA.
5. [Dihydrolipoyllysine-residue succinyltransferase] S-succinyldihydrolipoyllysine => Succinyl-CoA + Enzyme N6-(dihydrolipoyl)lysine. Succinyl-CoA + Enzyme N6-(dihydrolipoyl)lysine <=> CoA + [Dihydrolipoyllysine-residue succinyltransferase] S-succinyldihydrolipoyllysine (R02570, EC 2.3.1.61). Catalysed by 2-oxoglutarate dehydrogenase E2 component (dihydrolipoamide succinyltransferase): odhB (RND59_11065).
6. Enzyme N6-(dihydrolipoyl)lysine => Enzyme N6-(lipoyl)lysine. Enzyme N6-(dihydrolipoyl)lysine + NAD+ <=> Enzyme N6-(lipoyl)lysine + NADH + H+ (R07618, EC 1.8.1.4). Catalysed by dihydrolipoyl dehydrogenase: lpdA (RND59_03365).
7. Succinyl-CoA <=> Succinate. ATP + Succinate + CoA <=> ADP + Orthophosphate + Succinyl-CoA (R00405, EC 6.2.1.5). Catalysed by succinyl-CoA synthetase alpha subunit: sucD (RND59_11080); succinyl-CoA synthetase beta subunit: sucC (RND59_11075).
8. Succinate <=> Fumarate. Quinone + Succinate <=> Hydroquinone + Fumarate (R02164, EC 1.3.5.1). Catalysed by succinate dehydrogenase flavoprotein subunit: sdhA (RND59_11050); succinate dehydrogenase iron-sulfur subunit: RND59_11055; succinate dehydrogenase cytochrome b subunit: sdhC (RND59_11040); succinate dehydrogenase membrane anchor subunit: sdhD (RND59_11045); succinate dehydrogenase flavoprotein subunit: frdA (RND59_04705), frdA (RND59_11810); succinate dehydrogenase iron-sulfur subunit: RND59_04710, RND59_11805; succinate dehydrogenase subunit C: frdC (RND59_04715), frdC (RND59_11800); succinate dehydrogenase subunit D: frdD (RND59_04720), frdD (RND59_11795).
9. Fumarate <=> (S)-Malate. (S)-Malate <=> Fumarate + H2O (R01082, EC 4.2.1.2). Catalysed by fumarate hydratase, class I: RND59_13155; fumarate hydratase, class II: RND59_02715.
10. (S)-Malate <=> Oxaloacetate. (S)-Malate + NAD+ <=> Oxaloacetate + NADH + H+ (R00342, EC 1.1.1.37). Catalysed by malate dehydrogenase: mdh (RND59_08500).

Reaction sequence 4 (genes listed for only part of it):
1. Oxaloacetate + Propanoyl-CoA <=> 2-Methylcitrate. 2-Methylcitrate + CoA <=> Propanoyl-CoA + Oxaloacetate + H2O (R00931, EC 2.3.3.5). Catalysed by 2-methylcitrate synthase: prpC.
2. 2-Methylcitrate => 2-Methyl-trans-aconitate. Reaction R11263. No gene is listed for this step.
3. 2-Methyl-trans-aconitate => (Z)-But-2-ene-1,2,3-tricarboxylate. Reaction R11264. No gene is listed for this step.
Alternative to steps 2-3: 2-Methylcitrate => (Z)-But-2-ene-1,2,3-tricarboxylate. 2-Methylcitrate <=> (Z)-But-2-ene-1,2,3-tricarboxylate + H2O (R04424, EC 4.2.1.79). Catalysed by 2-methylcitrate dehydratase: RND59_13220.
4. (Z)-But-2-ene-1,2,3-tricarboxylate <=> (2S,3R)-3-Hydroxybutane-1,2,3-tricarboxylate. (2S,3R)-3-Hydroxybutane-1,2,3-tricarboxylate <=> (Z)-But-2-ene-1,2,3-tricarboxylate + H2O (R04425, EC 4.2.1.99). Catalysed by aconitate hydratase 2 / 2-methylisocitrate dehydratase: acnB; aconitate hydratase A / 2-methylisocitrate dehydratase: acnA.
5. (2S,3R)-3-Hydroxybutane-1,2,3-tricarboxylate <=> Succinate. (2S,3R)-3-Hydroxybutane-1,2,3-tricarboxylate <=> Pyruvate + Succinate (R00409, EC 4.1.3.30). Catalysed by isocitrate/methylisocitrate lyase: aceA (RND59_02405); methylisocitrate lyase: prpB (RND59_13210).
6. Succinate <=> Fumarate. Reaction R02164 (sdhA, RND59_11055, sdhC, sdhD, frdA, RND59_04710, RND59_11805, frdC, frdD), as in step 8 of reaction sequence 3.
7. Fumarate <=> (S)-Malate. Reaction R01082 (RND59_13155, RND59_02715), as in step 9 of reaction sequence 3.
8. (S)-Malate <=> Oxaloacetate. Reaction R00342 (mdh), as in step 10 of reaction sequence 3.

Reaction sequence 5:
1. Acetyl-CoA + Oxaloacetate <=> Citrate. Reaction R00351 (RND59_11035, prpC), as in step 1 of reaction sequence 3.
2. Citrate => cis-Aconitate. Reaction R01325 (acnA, acnB), as in step 2 of reaction sequence 3.
3. cis-Aconitate => Isocitrate. Reaction R01900 (acnA, acnB), as in step 2 of reaction sequence 3.
4. Isocitrate => Glyoxylate. Isocitrate <=> Succinate + Glyoxylate (R00479, EC 4.1.3.1). Catalysed by isocitrate/methylisocitrate lyase: aceA.
5. Acetyl-CoA + Glyoxylate <=> (S)-Malate. (S)-Malate + CoA <=> Acetyl-CoA + H2O + Glyoxylate (R00472, EC 2.3.3.9). Catalysed by malate synthase: aceB (RND59_02410).
6. (S)-Malate <=> Oxaloacetate. Reaction R00342 (mdh), as in step 10 of reaction sequence 3.

Reaction sequence 6:
1. Glycine + Lipoylprotein <=> [Protein]-S8-aminomethyldihydrolipoyllysine + CO2 (R03425, EC 1.4.4.2). Catalysed by glycine cleavage system P protein (glycine dehydrogenase): gcvP (RND59_16110).
2. [Protein]-S8-aminomethyldihydrolipoyllysine + Tetrahydrofolate <=> Dihydrolipoylprotein + 5,10-Methylenetetrahydrofolate + Ammonia (R04125, EC 2.1.2.10). Catalysed by glycine cleavage system T protein (aminomethyltransferase): gcvT (RND59_16095).
3. Dihydrolipoylprotein => Lipoylprotein. Dihydrolipoylprotein + NAD+ <=> Lipoylprotein + NADH + H+ (R03815, EC 1.8.1.4). Catalysed by dihydrolipoyl dehydrogenase: lpdA.
4. From the substrate of step 2: Glycine + Tetrahydrofolate => Ammonia + 5,10-Methylenetetrahydrofolate. Glycine + Tetrahydrofolate + NAD+ <=> 5,10-Methylenetetrahydrofolate + Ammonia + CO2 + NADH + H+ (R01221, EC 1.4.1.27). Catalysed by glycine cleavage system P protein (glycine dehydrogenase): gcvP; dihydrolipoyl dehydrogenase: lpdA; glycine cleavage system T protein (aminomethyltransferase): gcvT; glycine cleavage system H protein: gcvH (RND59_16105).

Reaction sequence 7:
1. 3-Phospho-D-glycerate => 3-Phosphonooxypyruvate. 3-Phospho-D-glycerate + NAD+ <=> 3-Phosphonooxypyruvate + NADH + H+ (R01513, EC 1.1.1.95). Catalysed by D-3-phosphoglycerate dehydrogenase / 2-oxoglutarate reductase: serA (RND59_03715), RND59_19140.
2. 3-Phosphonooxypyruvate => O-Phospho-L-serine. O-Phospho-L-serine + 2-Oxoglutarate <=> 3-Phosphonooxypyruvate + L-Glutamate (R04173, EC 2.6.1.52). Catalysed by phosphoserine aminotransferase: serC (RND59_14600).
3. O-Phospho-L-serine => L-Serine. O-Phospho-L-serine + H2O <=> L-Serine + Orthophosphate (R00582, EC 3.1.3.3). Catalysed by phosphoserine phosphatase: serB (RND59_09875), RND59_14025.

Reaction sequence 8:
1. L-Serine => O-Acetyl-L-serine. L-Serine + Acetyl-CoA <=> O-Acetyl-L-serine + CoA (R00586, EC 2.3.1.30). Catalysed by serine O-acetyltransferase: cysE (RND59_04680).
2. O-Acetyl-L-serine + Hydrogen sulfide => L-Cysteine. O-Acetyl-L-serine + Hydrogen sulfide <=> L-Cysteine + Acetate (R00897, EC 2.5.1.47). Catalysed by cysteine synthase: RND59_00365, cysK (RND59_01315).

Reaction sequence 9:
1. Acetyl-CoA <=> Acetyl phosphate. Acetyl-CoA + Orthophosphate <=> CoA + Acetyl phosphate (R00230, EC 2.3.1.8). Catalysed by phosphate acetyltransferase: pta (RND59_12085).
2. Acetyl phosphate <=> Acetate. ATP + Acetate <=> ADP + Acetyl phosphate (R00315, EC 2.7.2.1). Catalysed by acetate kinase: RND59_12090, RND59_16070.

Reaction sequence 10 (genes listed for only part of it):
1. CO2 + D-Ribulose 1,5-bisphosphate => 3-Phospho-D-glycerate. Reaction R00024. No gene is listed for this step.
2. 3-Phospho-D-glycerate <=> 3-Phospho-D-glyceroyl phosphate. Reaction R01512 (RND59_08850), as in step 7 of reaction sequence 2.
3. 3-Phospho-D-glyceroyl phosphate <=> D-Glyceraldehyde 3-phosphate. Reaction R01061 (gap, RND59_19995), as in step 6 of reaction sequence 2.
4. D-Glyceraldehyde 3-phosphate <=> Glycerone phosphate. Reaction R01015 (tpiA), as in step 5 of reaction sequence 2.
5. D-Glyceraldehyde 3-phosphate + Glycerone phosphate <=> D-Fructose 1,6-bisphosphate. Reaction R01068 (RND59_01810, fbaA), as in step 4 of reaction sequence 2.
6. D-Fructose 1,6-bisphosphate => D-Fructose 6-phosphate. D-Fructose 1,6-bisphosphate + H2O <=> D-Fructose 6-phosphate + Orthophosphate (R00762, EC 3.1.3.11). Catalysed by fructose-1,6-bisphosphatase II: glpX (RND59_04860); fructose-1,6-bisphosphatase I: fbp (RND59_04105).
7. D-Fructose 6-phosphate + D-Glyceraldehyde 3-phosphate <=> D-Erythrose 4-phosphate + D-Xylulose 5-phosphate. Reaction R01067 (RND59_05075, RND59_05080, tkt), as in step 8 of reaction sequence 1.
8. D-Erythrose 4-phosphate + Glycerone phosphate => Sedoheptulose 1,7-bisphosphate. Sedoheptulose 1,7-bisphosphate <=> Glycerone phosphate + D-Erythrose 4-phosphate (R01829, EC 4.1.2.13). Catalysed by fructose-bisphosphate aldolase, class II: RND59_01810, fbaA.
9. From the product of step 7: D-Erythrose 4-phosphate + D-Fructose 6-phosphate <=> Sedoheptulose 7-phosphate + D-Glyceraldehyde 3-phosphate. Reaction R08575 (tal), as in step 7 of reaction sequence 1.
10. From the product of step 8: Sedoheptulose 1,7-bisphosphate => Sedoheptulose 7-phosphate. Reaction R01845. No gene is listed for this step.
11. Sedoheptulose 7-phosphate + D-Glyceraldehyde 3-phosphate <=> D-Ribose 5-phosphate + D-Xylulose 5-phosphate. Reaction R01641 (RND59_05075, RND59_05080, tkt), as in step 6 of reaction sequence 1.
12. D-Ribose 5-phosphate <=> D-Ribulose 5-phosphate. Reaction R01056 (rpiA), as in step 5 of reaction sequence 1.
13. From the product of step 11: D-Xylulose 5-phosphate <=> D-Ribulose 5-phosphate. Reaction R01529 (rpe), as in step 4 of reaction sequence 1.
14. D-Ribulose 5-phosphate => D-Ribulose 1,5-bisphosphate. Reaction R01523. No gene is listed for this step.

Reaction sequence 11 (genes listed for only part of it):
1. D-Ribulose 1,5-bisphosphate => 2-Phosphoglycolate + 3-Phospho-D-glycerate. Reaction R03140. No gene is listed for this step.
2. 2-Phosphoglycolate => Glycolate. Reaction R01334. No gene is listed for this step.
3. Glycolate + Oxygen => Glyoxylate + Hydrogen peroxide. Reaction R00475. No gene is listed for this step.
4. Hydrogen peroxide => Oxygen. 2 Hydrogen peroxide <=> Oxygen + 2 H2O (R00009, EC 1.11.1.6). Catalysed by catalase: RND59_09005.
5. From the product of step 3: Glyoxylate + L-Glutamate => 2-Oxoglutarate + Glycine. Glycine + 2-Oxoglutarate <=> Glyoxylate + L-Glutamate (R00372, EC 2.6.1.44). Catalysed by alanine-glyoxylate transaminase / serine-glyoxylate transaminase / serine-pyruvate transaminase: RND59_08170.
Alternative to step 5: Glyoxylate => Glycine. L-Alanine + Glyoxylate <=> Pyruvate + Glycine (R00369, EC 2.6.1.44). Catalysed by alanine-glyoxylate transaminase / serine-glyoxylate transaminase / serine-pyruvate transaminase: RND59_08170.
6. Glycine => L-Serine. 5,10-Methylenetetrahydrofolate + Glycine + H2O <=> Tetrahydrofolate + L-Serine (R00945, EC 2.1.2.1). Catalysed by glycine hydroxymethyltransferase: glyA (RND59_01440), glyA (RND59_13040).
7. L-Serine + Glyoxylate <=> Hydroxypyruvate + Glycine (R00588, EC 2.6.1.45). Catalysed by alanine-glyoxylate transaminase / serine-glyoxylate transaminase / serine-pyruvate transaminase: RND59_08170.
8. Hydroxypyruvate => D-Glycerate. D-Glycerate + NAD+ <=> Hydroxypyruvate + NADH + H+ (R01388, EC 1.1.1.29). Catalysed by glycerate dehydrogenase: RND59_03890.
9. D-Glycerate => 3-Phospho-D-glycerate. Reaction R01514. No gene is listed for this step.
10. From the product of step 7: Glycine => Ammonia. Reaction R01221 (gcvP, lpdA, gcvT, gcvH), as in step 4 of reaction sequence 6.

Reaction sequence 12 (genes listed for only part of it):
1. D-Gluconic acid => 2-Dehydro-3-deoxy-D-gluconate. Reaction R01538. No gene is listed for this step.
2. 2-Dehydro-3-deoxy-D-gluconate => 2-Dehydro-3-deoxy-6-phospho-D-gluconate. ATP + 2-Dehydro-3-deoxy-D-gluconate <=> ADP + 2-Dehydro-3-deoxy-6-phospho-D-gluconate (R01541, EC 2.7.1.45). Catalysed by 2-dehydro-3-deoxygluconokinase: RND59_08430, RND59_09285.
3. 2-Dehydro-3-deoxy-6-phospho-D-gluconate <=> D-Glyceraldehyde 3-phosphate + Pyruvate (R05605, EC 4.1.2.14). Catalysed by 2-dehydro-3-deoxyphosphogluconate aldolase / (4S)-4-hydroxy-2-oxoglutarate aldolase: RND59_08425, RND59_09280.
4. D-Glyceraldehyde 3-phosphate <=> 3-Phospho-D-glyceroyl phosphate. Reaction R01061 (gap, RND59_19995), as in step 6 of reaction sequence 2.
5. 3-Phospho-D-glyceroyl phosphate <=> 3-Phospho-D-glycerate. Reaction R01512 (RND59_08850), as in step 7 of reaction sequence 2.

Reaction sequence 13 (genes listed for only part of it):
1. Phosphoenolpyruvate => Oxaloacetate. Orthophosphate + Oxaloacetate <=> H2O + Phosphoenolpyruvate + CO2 (R00345, EC 4.1.1.31). Catalysed by phosphoenolpyruvate carboxylase: ppc (RND59_04670).
2. Oxaloacetate <=> L-Aspartate. Reaction R00355. No gene is listed for this step.
3. L-Aspartate <=> Oxaloacetate. Reaction R00355. No gene is listed for this step.
4. Oxaloacetate => Phosphoenolpyruvate. ATP + Oxaloacetate <=> ADP + Phosphoenolpyruvate + CO2 (R00341, EC 4.1.1.49). Catalysed by phosphoenolpyruvate carboxykinase (ATP): pckA (RND59_07300).

Further reactions:
Acetyl-CoA => Malonyl-CoA. ATP + Acetyl-CoA + HCO3- <=> ADP + Orthophosphate + Malonyl-CoA (R00742, EC 6.4.1.2). Catalysed by acetyl-CoA carboxylase, biotin carboxylase subunit: accC (RND59_07530); acetyl-CoA carboxylase carboxyl transferase subunit alpha: accA (RND59_10270); acetyl-CoA carboxylase carboxyl transferase subunit beta: accD (RND59_01195); acetyl-CoA carboxylase biotin carboxyl carrier protein: accB (RND59_07535), RND59_17495.
3-Hydroxypropionyl-CoA => Propenoyl-CoA. 3-Hydroxypropionyl-CoA <=> Propenoyl-CoA + H2O (R03045, EC 4.2.1.17). Catalysed by 3-hydroxyacyl-CoA dehydrogenase / enoyl-CoA hydratase / 3-hydroxybutyryl-CoA epimerase: fadJ (RND59_00970); 3-hydroxyacyl-CoA dehydrogenase / enoyl-CoA hydratase / 3-hydroxybutyryl-CoA epimerase / enoyl-CoA isomerase: fadB (RND59_06285).
Crotonoyl-CoA <=> (S)-3-Hydroxybutanoyl-CoA. (S)-3-Hydroxybutanoyl-CoA <=> Crotonoyl-CoA + H2O (R03026, EC 4.2.1.17). Catalysed by 3-hydroxyacyl-CoA dehydrogenase / enoyl-CoA hydratase / 3-hydroxybutyryl-CoA epimerase: fadJ; 3-hydroxyacyl-CoA dehydrogenase / enoyl-CoA hydratase / 3-hydroxybutyryl-CoA epimerase / enoyl-CoA isomerase: fadB.
(S)-3-Hydroxybutanoyl-CoA <=> Acetoacetyl-CoA. (S)-3-Hydroxybutanoyl-CoA + NAD+ <=> Acetoacetyl-CoA + NADH + H+ (R01975, EC 1.1.1.35). Catalysed by 3-hydroxyacyl-CoA dehydrogenase / enoyl-CoA hydratase / 3-hydroxybutyryl-CoA epimerase: fadJ; 3-hydroxyacyl-CoA dehydrogenase / enoyl-CoA hydratase / 3-hydroxybutyryl-CoA epimerase / enoyl-CoA isomerase: fadB.
Acetoacetyl-CoA <=> Acetyl-CoA. 2 Acetyl-CoA <=> CoA + Acetoacetyl-CoA (R00238, EC 2.3.1.9). Catalysed by acetyl-CoA C-acetyltransferase: RND59_18835, RND59_20535.
Pyruvate => Phosphoenolpyruvate. ATP + Pyruvate + H2O <=> AMP + Phosphoenolpyruvate + Orthophosphate (R00199, EC 2.7.9.2). Catalysed by pyruvate, water dikinase: ppsA (RND59_11835).
Acetoacetyl-CoA <=> (R)-3-Hydroxybutanoyl-CoA. (R)-3-Hydroxybutanoyl-CoA + NADP+ <=> Acetoacetyl-CoA + NADPH + H+ (R01977, EC 1.1.1.36). Catalysed by acetoacetyl-CoA reductase: RND59_20540.
(S)-Malate <=> Pyruvate. (S)-Malate + NAD+ <=> Pyruvate + CO2 + NADH + H+ (R00214, EC 1.1.1.38). Catalysed by malate dehydrogenase (oxaloacetate-decarboxylating): RND59_14430.
Acetate => Acetyl-CoA. ATP + Acetate + CoA <=> AMP + Diphosphate + Acetyl-CoA (R00235, EC 6.2.1.1). Catalysed by acetyl-CoA synthetase: acs (RND59_07545).
CO2 => Formate. CO2 + Hydrogen <=> Formate (R12754, EC 1.17.98.5). Catalysed by formate dehydrogenase (hydrogenase) / hydrogen-dependent carbon dioxide reductase: fdhF (RND59_08240).
10-Formyltetrahydrofolate => 5,10-Methenyltetrahydrofolate. 5,10-Methenyltetrahydrofolate + H2O <=> 10-Formyltetrahydrofolate + H+ (R01655, EC 3.5.4.9). Catalysed by methylenetetrahydrofolate dehydrogenase (NADP+) / methenyltetrahydrofolate cyclohydrolase: folD (RND59_15705).
5,10-Methenyltetrahydrofolate => 5,10-Methylenetetrahydrofolate. 5,10-Methylenetetrahydrofolate + NADP+ <=> 5,10-Methenyltetrahydrofolate + NADPH (R01220, EC 1.5.1.5). Catalysed by methylenetetrahydrofolate dehydrogenase (NADP+) / methenyltetrahydrofolate cyclohydrolase: folD.
5,10-Methylenetetrahydrofolate => 5-Methyltetrahydrofolate. 5-Methyltetrahydrofolate + NAD+ <=> 5,10-Methylenetetrahydrofolate + NADH + H+ (R07168, EC 1.5.1.54). Catalysed by methylenetetrahydrofolate reductase (NADH): metF (RND59_04850).
(S)-Malate <=> Pyruvate + CO2. (S)-Malate + NADP+ <=> Pyruvate + CO2 + NADPH + H+ (R00216, EC 1.1.1.40). Catalysed by malate dehydrogenase (oxaloacetate-decarboxylating)(NADP+): RND59_04825.
D-Ribose 5-phosphate <=> 5-Phospho-alpha-D-ribose 1-diphosphate. ATP + D-Ribose 5-phosphate <=> AMP + 5-Phospho-alpha-D-ribose 1-diphosphate (R01049, EC 2.7.6.1). Catalysed by ribose-phosphate pyrophosphokinase: RND59_10615.
Pyruvate => Acetyl-CoA. Pyruvate + CoA + NAD+ <=> Acetyl-CoA + CO2 + NADH + H+ (R00209, EC 1.2.1.104). Catalysed by pyruvate dehydrogenase E1 component: aceE (RND59_03375); dihydrolipoyl dehydrogenase: lpdA; pyruvate dehydrogenase E2 component (dihydrolipoyllysine-residue acetyltransferase): aceF (RND59_03370).
Crotonoyl-CoA => Butanoyl-CoA. Butanoyl-CoA + NAD+ <=> Crotonoyl-CoA + NADH + H+ (R01171, EC 1.3.1.44). Catalysed by enoyl-[acyl-carrier protein] reductase / trans-2-enoyl-CoA reductase (NAD+): RND59_14655, RND59_15980.
2-Oxoglutarate => Succinyl-CoA. 2-Oxoglutarate + CoA + NAD+ <=> Succinyl-CoA + CO2 + NADH + H+ (R08549, EC 1.2.1.105). Catalysed by 2-oxoglutarate dehydrogenase E1 component: sucA; dihydrolipoyl dehydrogenase: lpdA; 2-oxoglutarate dehydrogenase E2 component (dihydrolipoamide succinyltransferase): odhB.
alpha-D-Glucose 6-phosphate <=> beta-D-Fructose 6-phosphate (R02740, EC 5.3.1.9). Catalysed by glucose-6-phosphate isomerase: pgi.
L-Serine => Ammonia + Pyruvate. L-Serine <=> Pyruvate + Ammonia (R00220, EC 4.3.1.17, 4.3.1.19). Catalysed by L-serine dehydratase: RND59_13070, RND59_13135; threonine dehydratase: ilvA (RND59_06030).
D-Gluconic acid => 6-Phospho-D-gluconate. ATP + D-Gluconic acid <=> ADP + 6-Phospho-D-gluconate (R01737, EC 2.7.1.12). Catalysed by gluconokinase: RND59_18235.
Formaldehyde => Formate. S-Formylglutathione + H2O <=> Formate + Glutathione (R00527, EC 3.1.2.12). Catalysed by S-formylglutathione hydrolase: fghA (RND59_01685).
Formaldehyde => Formate. Formaldehyde + NAD+ + H2O <=> Formate + NADH + H+ (R00604, EC 1.2.1.46). Catalysed by glutathione-independent formaldehyde dehydrogenase: fdhA (RND59_20360).
Formaldehyde => Formate. S-(Hydroxymethyl)glutathione + NAD+ <=> S-Formylglutathione + NADH + H+ (R06983, EC 1.1.1.284). Catalysed by S-(hydroxymethyl)glutathione dehydrogenase / alcohol dehydrogenase: RND59_01680.
D-Glucono-1,5-lactone => D-Gluconic acid. D-Glucono-1,5-lactone + H2O <=> D-Gluconic acid (R01519, EC 3.1.1.17). Catalysed by gluconolactonase: RND59_03275.

The pathway described above: Carbon metabolism - Vibrio ruber
KEGG pathway vru01200
Class: Pathway map

Carbon metabolism is the most basic aspect of life. This map presents an overall view of central carbon metabolism, where the number of carbons is shown for each compound denoted by a circle, excluding a cofactor (CoA, CoM, THF, or THMPT) that is replaced by an asterisk. The map contains carbon utilization pathways of glycolysis (map00010), pentose phosphate pathway (map00030), and citrate cycle (map00020), and six known carbon fixation pathways (map00710 and map00720) as well as some pathways of methane metabolism (map00680). The six carbon fixation pathways are: (1) reductive pentose phosphate cycle (Calvin cycle) in plants and cyanobacteria that perform oxygenic photosynthesis, (2) reductive citrate cycle in photosynthetic green sulfur bacteria and some chemolithoautotrophs, (3) 3-hydroxypropionate bi-cycle in photosynthetic green nonsulfur bacteria, two variants of 4-hydroxybutyrate pathways in Crenarchaeota called (4) hydroxypropionate-hydroxybutyrate cycle and (5) dicarboxylate-hydroxybutyrate cycle, and (6) reductive acetyl-CoA pathway in methanogenic bacteria.

Modules complete in this genome:
Serine biosynthesis, glycerate-3P => serine (M00020)
Cysteine biosynthesis, serine => cysteine (M00021)
Citrate cycle, first carbon oxidation, oxaloacetate => 2-oxoglutarate (M00010)
Citrate cycle, second carbon oxidation, 2-oxoglutarate => oxaloacetate (M00011)
Glyoxylate cycle (M00012)
Glycolysis, core module involving three-carbon compounds (M00002)
Pentose phosphate pathway (Pentose phosphate cycle) (M00004)
PRPP biosynthesis, ribose-5P => PRPP (M00005)
Pentose phosphate pathway, oxidative phase, glucose-6P => ribulose-5P (M00006)
Glycolysis (Embden-Meyerhof pathway), glucose => pyruvate (M00001)
Pentose phosphate pathway, non-oxidative phase, fructose-6P => ribose-5P (M00007)
Citrate cycle (TCA cycle, Krebs cycle) (M00009)
Glycine cleavage system (M00621)
Phosphate acetyltransferase-acetate kinase pathway, acetyl-CoA => acetate (M00579)
CAM (Crassulacean acid metabolism), dark (M00168)
Pyruvate oxidation, pyruvate => acetyl-CoA (M00307)
Methylcitrate cycle (M00982)
